1648923.37 (emmamglass/ProbioticsAndWomensHealth): Pyrimidine metabolism
Organism: Bacillus paralicheniformis
71 reactions and 64 genes.
The model file names no subsystems; reactions are grouped by the subsystem or pathway that their identifiers have in BiGG, VMH, KEGG or MetaCyc, so a group may be only a fragment of its pathway.
The model names genes by KEGG entries, such as blh:BaLi_c13430. These are probably homologs, not this organism's own genes.

1. CARBPSYN-RXN, EC 6.3.5.5
   H2O + 2 ATP + L-Glutamine + H2CO3 => Carbamoylphosphate + 2 ADP + Phosphate + L-Glutamate + 2 H+  (cytosol)
   Genes: haxi:HAALTHF_04080n or blh:BaLi_c13430 or blh:BaLi_c13420 or ctc:CTC_01706 or blh:BaLi_c18050 or blh:BaLi_c18040

2. ASPCARBTRANS-RXN, EC 2.1.3.2
   L-Aspartate + Carbamoylphosphate => N-Carbamoyl-L-aspartate + Phosphate + H+  (cytosol)
   Genes: blh:BaLi_c18020

3. Dihydroorotase, EC 3.5.2.3
   H+ + N-Carbamoyl-L-aspartate <=> H2O + S-Dihydroorotate  (cytosol)
   Genes: blh:BaLi_c18030

4. (S)-Dihydroorotate:Nad+ Oxidoreductase, EC 1.3.1.14, 1.3.3.2
   S-Dihydroorotate + NAD <=> Orotate + NADH + H+  (cytosol)
   Genes: blh:BaLi_c18070 or tgg:A3K92_06900

5. OPRT, EC 2.4.2.10
   PPi + H+ + Orotidylic acid <=> PRPP + Orotate  (cytosol)
   Genes: blh:BaLi_c18090

6. UMP diphosphorylase, EC 2.4.2.9
   Uracil + PRPP => PPi + H+ + UMP  (cytosol)
   Genes: blh:BaLi_c18000 or blh:BaLi_c39490

7. Ump Kinase, EC 2.7.4.14, 2.7.4.22, 2.7.4.4
   UMP + ATP + H+ <=> ADP + UDP  (cytosol)
   Genes: blh:BaLi_c19060 or blh:BaLi_c25150

8. Rxnqt-4150, EC 3.1.3.5
   H2O + UMP => Phosphate + Uridine  (cytosol)
   Genes: rhr:CKA34_17940 or bxi:BK049_03570 or saal:L336_0365 or bih:BIP78_1623 or nmk:CHR53_23625 or bln:Blon_2163 or blh:BaLi_c09180 or blh:BaLi_c34950

9. Cytidine Deaminase, EC 3.5.4.5
   Cytidine + H2O + H+ <=> Uridine + NH3  (cytosol)
   Genes: blh:BaLi_c23380 or blh:BaLi_c28030

10. ITP:uridine 5'-phosphotransferase, EC 2.7.1.48
   ITP + Uridine <=> H+ + IDP + UMP  (cytosol)
   Genes: blh:BaLi_c29620

11. ITP:cytidine 5'-phosphotransferase, EC 2.7.1.48
   ITP + Cytidine <=> CMP + H+ + IDP  (cytosol)
   Genes: blh:BaLi_c29620

12. dUTP:uridine 5'-phosphotransferase, EC 2.7.1.48
   Uridine + dUTP <=> H+ + UMP + dUDP  (cytosol)
   Genes: blh:BaLi_c29620

13. dGTP:uridine 5'-phosphotransferase, EC 2.7.1.48
   dGTP + Uridine <=> H+ + UMP + dGDP  (cytosol)
   Genes: blh:BaLi_c29620

14. GTP:uridine 5'-phosphotransferase, EC 2.7.1.48
   GTP + Uridine <=> GDP + H+ + UMP  (cytosol)
   Genes: blh:BaLi_c29620

15. UTP:uridine 5'-phosphotransferase, EC 2.7.1.48
   UTP + Uridine <=> UDP + H+ + UMP  (cytosol)
   Genes: blh:BaLi_c29620

16. dCTP:uridine 5'-phosphotransferase, EC 2.7.1.48
   Uridine + dCTP <=> H+ + UMP + dCDP  (cytosol)
   Genes: blh:BaLi_c29620

17. dTTP:uridine 5'-phosphotransferase, EC 2.7.1.48
   Uridine + TTP <=> H+ + UMP + dTDP  (cytosol)
   Genes: blh:BaLi_c29620

18. ATP:uridine 5'-phosphotransferase, EC 2.7.1.48
   ATP + Uridine <=> ADP + H+ + UMP  (cytosol)
   Genes: blh:BaLi_c29620

19. dATP:uridine 5'-phosphotransferase, EC 2.7.1.48
   dATP + Uridine <=> H+ + UMP + dADP  (cytosol)
   Genes: blh:BaLi_c29620

20. dATP:cytidine 5'-phosphotransferase, EC 2.7.1.48
   dATP + Cytidine <=> CMP + H+ + dADP  (cytosol)
   Genes: blh:BaLi_c29620

21. dTTP:cytidine 5'-phosphotransferase, EC 2.7.1.48
   TTP + Cytidine <=> dTDP + CMP + H+  (cytosol)
   Genes: blh:BaLi_c29620

22. Dtdp Phosphotransferase, EC 2.7.4.6
   ATP + dTDP <=> ADP + TTP  (cytosol)
   Genes: bli:BL02781

23. Thymidylate Kinase, EC 2.7.4.12, 2.7.4.13, 2.7.4.9
   ATP + H+ + dTMP <=> ADP + dTDP  (cytosol)
   Genes: svi:Svir_35790 or now:GBF35_50540 or pseq:AD006_06540 or blh:BaLi_c00430

24. 2'-Deoxycytidine diphosphate:oxidized-thioredoxin 2'-oxidoreductase, EC 1.17.4.1
   CDP + trdrd <=> dCDP + H2O + trdox  (cytosol)
   Genes: bson:S101395_02932 or pzi:CWO85_01355 or mkr:MKOR_38700 or blh:BaLi_c20020

25. dCTP:cytidine 5'-phosphotransferase, EC 2.7.1.48
   dCTP + Cytidine <=> CMP + H+ + dCDP  (cytosol)
   Genes: blh:BaLi_c29620

26. Dcdp Phosphotransferase, EC 2.7.4.6
   ATP + dCDP <=> ADP + dCTP  (cytosol)
   Genes: bli:BL02781

27. dCTP nucleotidohydrolase, EC 3.6.1.12, 3.6.1.65, 3.6.1.9
   dCTP + H2O => PPi + 2 H+ + dCMP  (cytosol)
   Genes: hrb:Hrubri_0506

28. 5'-Nucleotidase (Dcmp), EC 3.1.3.-, 3.1.3.5
   dCMP + H2O => Phosphate + Deoxycytidine  (cytosol)
   Genes: rhr:CKA34_17940 or bxi:BK049_03570 or saal:L336_0365 or bih:BIP78_1623 or nmk:CHR53_23625 or bln:Blon_2163 or blh:BaLi_c09180 or blh:BaLi_c34950

29. Deoxycytidine aminohydrolase, EC 3.5.4.14, 3.5.4.5
   Deoxycytidine + H2O + H+ <=> NH3 + Deoxyuridine  (cytosol)
   Genes: blh:BaLi_c23380 or blh:BaLi_c28030

30. deoxyuridine:orthophosphate 2-deoxy-D-ribosyltransferase, EC 2.4.2.1, 2.4.2.23, 2.4.2.3
   Deoxyuridine + Phosphate <=> Uracil + deoxyribose-1-phosphate  (cytosol)
   Genes: bli:BL01437 or blh:BaLi_c42190 or blh:BaLi_c25800

31. Uridine:Phosphate Alpha-D-Ribosyltransferase, EC 2.4.2.2, 2.4.2.3
   Phosphate + Uridine <=> Uracil + Ribose 1-phosphate  (cytosol)
   Genes: blh:BaLi_c42190

32. Cytidine:orthophosphate alpha-D-ribosyltransferase, EC 2.4.2.2
   Cytosine + Ribose 1-phosphate => Phosphate + Cytidine  (cytosol)
   Genes: blh:BaLi_c42190

33. UTP:cytidine 5'-phosphotransferase, EC 2.7.1.48
   UTP + Cytidine <=> UDP + CMP + H+  (cytosol)
   Genes: blh:BaLi_c29620

34. dUTP:cytidine 5'-phosphotransferase, EC 2.7.1.48
   dUTP + Cytidine <=> CMP + H+ + dUDP  (cytosol)
   Genes: blh:BaLi_c29620

35. 2'-Deoxyuridine 5'-diphosphate:oxidized-thioredoxin, EC 1.17.4.1
   UDP + trdrd <=> dUDP + H2O + trdox  (cytosol)
   Genes: bson:S101395_02932 or pzi:CWO85_01355 or mkr:MKOR_38700 or blh:BaLi_c20020

36. Dudp Phosphotransferase, EC 2.7.4.6
   ATP + dUDP <=> ADP + dUTP  (cytosol)
   Genes: bli:BL02781

37. Dutp Pyrophosphatase, EC 3.6.1.19, 3.6.1.23
   dUTP + H2O => dUMP + PPi + 2 H+  (cytosol)
   Genes: ntr:B0W44_04475 or ave:Arcve_0813 or blh:BaLi_c30660 or gct:GC56T3_0826

38. 5'-Nucleotidase (Dump), EC 3.1.3.5
   H2O + dUMP => Phosphate + Deoxyuridine  (cytosol)
   Genes: rhr:CKA34_17940 or bxi:BK049_03570 or saal:L336_0365 or bih:BIP78_1623 or nmk:CHR53_23625 or bln:Blon_2163 or blh:BaLi_c09180 or blh:BaLi_c34950

39. ATP:deoxyuridine 5'-phosphotransferase, EC 2.7.1.21
   ATP + Deoxyuridine <=> ADP + H+ + dUMP  (cytosol)
   Genes: blh:BaLi_c39700

40. Dcmp Aminohydrolase, EC 3.5.4.12
   H2O + H+ + dCMP <=> NH3 + dUMP  (cytosol)
   Genes: blh:BaLi_c28360

41. ATP:dUMP phosphotransferase, EC 2.7.4.4, 2.7.4.9
   ATP + H+ + dUMP <=> ADP + dUDP  (cytosol)
   Genes: svi:Svir_35790 or now:GBF35_50540 or pseq:AD006_06540 or blh:BaLi_c00430

42. 5,10-Methylenetetrahydrofolate:dUMP C-methyltransferase, EC 2.1.1.45
   5-10-Methylenetetrahydrofolate + dUMP => dTMP + Dihydrofolate  (cytosol)
   Genes: blh:BaLi_c20960

43. 5'-nucleotidase (dTMP), EC 3.1.3.35, 3.1.3.5
   dTMP + H2O => Thymidine + Phosphate  (cytosol)
   Genes: rhr:CKA34_17940 or bxi:BK049_03570 or saal:L336_0365 or bih:BIP78_1623 or nmk:CHR53_23625 or bln:Blon_2163 or blh:BaLi_c09180 or blh:BaLi_c34950

44. ATP:thymidine 5'-phosphotransferase, EC 2.7.1.21
   Thymidine + ATP <=> dTMP + ADP + H+  (cytosol)
   Genes: blh:BaLi_c39700

45. Thymidine:Phosphate Deoxy-Alpha-D-Ribosyltransferase, EC 2.4.2.2, 2.4.2.4
   Phosphate + Thymidine <=> Thymine + deoxyribose-1-phosphate  (cytosol)
   Genes: blh:BaLi_c42190

46. 5-Methylcytosine aminohydrolase, EC 3.5.4.1
   5-Methylcytosine + H2O + H+ <=> Thymine + NH3  (cytosol)
   Genes: sfa:Sfla_2548

47. Thioredoxin Reductase (Nadph), EC 1.6.4.5, 1.8.1.9
   NADPH + H+ + trdox <=> NADP + trdrd  (cytosol)
   Genes: mod:AS202_04115 or blh:BaLi_c37320 or bsj:UP17_15535 or tac:Ta0984 or sphz:E3D81_00260 or blh:BaLi_c25210 or tnr:Thena_0898 or mhad:B586_16720 or bprs:CK3_07190 or yti:FNA67_14285

48. dGTP:cytidine 5'-phosphotransferase, EC 2.7.1.48
   dGTP + Cytidine <=> CMP + H+ + dGDP  (cytosol)
   Genes: blh:BaLi_c29620

49. ATP:cytidine 5'-phosphotransferase, EC 2.7.1.-, 2.7.1.213, 2.7.1.48
   ATP + Cytidine <=> ADP + CMP + H+  (cytosol)
   Genes: blh:BaLi_c29620

50. GTP:cytidine 5'-phosphotransferase, EC 2.7.1.-, 2.7.1.48
   GTP + Cytidine <=> GDP + CMP + H+  (cytosol)
   Genes: blh:BaLi_c29620

51. ATP:deoxycitidine 5'-phosphotransferase, EC 2.7.1.145, 2.7.1.74
   ATP + Deoxycytidine <=> ADP + H+ + dCMP  (cytosol)
   Genes: blh:BaLi_c00240

52. Cytidylate Kinase, EC 2.7.4.14, 2.7.4.25
   ATP + H+ + dCMP <=> ADP + dCDP  (cytosol)
   Genes: blh:BaLi_c25150

53. dCDP nucleotidohydrolase, EC 3.6.1.12, 3.6.1.6
   H2O + dCDP => Phosphate + 2 H+ + dCMP  (cytosol)
   Genes: hrb:Hrubri_0506

54. Cytidine-5'-Monophosphate Phosphohydrolase, EC 3.1.3.5, 3.1.3.91
   H2O + CMP => Phosphate + Cytidine  (cytosol)
   Genes: rhr:CKA34_17940 or bxi:BK049_03570 or saal:L336_0365 or bih:BIP78_1623 or nmk:CHR53_23625 or bln:Blon_2163 or blh:BaLi_c09180 or blh:BaLi_c34950

55. ATP:UDP phosphotransferase, EC 2.7.4.6
   ATP + UDP <=> ADP + UTP  (cytosol)
   Genes: bli:BL02781

56. CTP synthase, EC 6.3.4.2
   H2O + ATP + L-Glutamine + UTP => ADP + Phosphate + L-Glutamate + CTP + 2 H+  (cytosol)
   Genes: blh:BaLi_c39790

57. ATP:CDP phosphotransferase, EC 2.7.4.6
   ATP + CDP <=> ADP + CTP  (cytosol)
   Genes: bli:BL02781

58. Ctp Diphosphohydrolase (Diphosphate-Forming), EC 3.6.1.-, 3.6.1.65, 3.6.1.8
   CTP + H2O => PPi + CMP + 2 H+  (cytosol)
   Genes: gan:UMN179_00925

59. Utp:Ammonia Ligase (Adp-Forming), EC 6.3.4.2
   ATP + NH3 + UTP => ADP + Phosphate + CTP + 2 H+  (cytosol)
   Genes: blh:BaLi_c39790

60. Uridine triphosphate pyrophosphohydrolase, EC 3.6.1.19, 3.6.1.8
   H2O + UTP => PPi + 2 H+ + UMP  (cytosol)
   Genes: gan:UMN179_00925

61. Atp:2'-Deoxy-5-Hydroxymethylcytidine-5'-Diphosphate Phosphotransferase, EC 2.7.4.6
   2'-Deoxy-5-hydroxymethylcytidine-5'-diphosphate + ATP <=> 2'-Deoxy-5-hydroxymethylcytidine-5'-triphosphate + ADP  (cytosol)
   Genes: bli:BL02781

62. P1,P4-Bis(5'-Uridyl)-Tetraphosphate Uridylohydrolase, EC 3.6.1.17
   UppppU + H2O => UTP + H+ + UMP  (cytosol)
   Genes: ccel:CCDG5_0433

63. 3-Hydroxypropionate:Nadp+ Oxidoreductase, EC 1.1.1.-, 1.1.1.298
   Hydracrylic acid + NADP <=> NADPH + H+ + 3-Oxopropanoate  (cytosol)
   Genes: wvi:Weevi_0407 or acal:BUM88_16240

64. Cytidylate Kinase, EC 2.7.4.14, 2.7.4.25
   ATP + CMP + H+ <=> ADP + CDP  (cytosol)
   Genes: blh:BaLi_c25150

65. ODCase, EC 4.1.1.23
   Orotidylic acid + H+ => CO2 + UMP  (cytosol)
   Genes: blh:BaLi_c18080

66. Cytosine aminohydrolase, EC 3.5.4.1
   H2O + H+ + Cytosine => NH3 + Uracil  (cytosol)
   Genes: sfa:Sfla_2548

67. 2',3'-Cyclic UMP 3'-nucleotidohydrolase, EC 3.1.4.16
   2',3'-Cyclic UMP + H2O <=> 3'-UMP + H+  (cytosol)
   Genes: nmk:CHR53_23625 or blh:BaLi_c09180

68. 3'-nucleotidase (3'-UMP), EC 3.1.3.6
   H2O + 3'-UMP => Phosphate + Uridine  (cytosol)
   Genes: nmk:CHR53_23625 or blh:BaLi_c09180

69. 2',3'-Cyclic CMP 3'-nucleotidohydrolase, EC 3.1.4.16
   2',3'-Cyclic CMP + H2O <=> 3'-CMP + H+  (cytosol)
   Genes: nmk:CHR53_23625 or blh:BaLi_c09180

70. 3'-nucleotidase (3'-cMP), EC 3.1.3.6
   H2O + 3'-CMP => Phosphate + Cytidine  (cytosol)
   Genes: nmk:CHR53_23625 or blh:BaLi_c09180

71. Udpglucose Pyrophosphohydrolase, EC 3.6.1.45, 3.6.1.8, 3.6.1.9
   H2O + UDP-glucose => 2 H+ + Glucose-1-phosphate + UMP  (cytosol)
   Genes: gan:UMN179_00925